One subsystem of Gut microbiome atlas model msp_0186, a genome-scale metabolic model of [Clostridium] sp. CAG:299 (metagenomic species pangenome msp_0186): 4 reactions.
The model file names no subsystems; reactions are grouped by the subsystem or pathway that their identifiers have in BiGG, VMH, KEGG or MetaCyc, so a group may be only a fragment of its pathway.

1. 5-Dehydro-4-deoxy-D-glucarate tartronate-semialdehyde-lyase, EC 4.1.2.20
   5-Dehydro-4-deoxy-D-glucarate ⇌ Pyruvate + Tartronate semialdehyde  (cytosol)

2. rxn02346, EC 4.1.2.20
   Pyruvate + Tartronate semialdehyde ⇌ 2-Dehydro-3-deoxy-D-glucarate  (cytosol)

3. rxn07486, EC 2.7.1.69
   L-Ascorbate + H+ + Protein N-pros-phosphohistidine → Protein histidine + L-Ascorbate 6-phosphate  (cytosol)

4. rxn07489, EC 3.1.3.-
   H2O + L-Galactose 1-phosphate → Phosphate + H+ + L-Galactose  (cytosol)

Subsystem: Ascorbate and aldarate metabolism